Glycolysis / Gluconeogenesis in an organism or community that the file does not name
Subsystem of Sphingobium_AP49_pacbio.gbk_genome_proteins_newids (pranjan77/syncom_tests), a genome-scale metabolic model of an organism or community that the file does not name. It holds 15 reactions and 9 genes.
The model file names no subsystems; reactions are grouped by the subsystem or pathway that their identifiers have in BiGG, VMH, KEGG or MetaCyc, so a group may be only a fragment of its pathway.

- H2O + Salicin 6-phosphate <=> 2-(Hydroxymethyl)phenol + D-Glucose 6-phosphate in the cytosol. 6-phospho-beta-glucosidase (EC 3.2.1.86), no gene assigned.
- D-Glucose 6-phosphate <=> D-Fructose 6-phosphate in the cytosol. Glucose-6-phosphate isomerase (EC 5.3.1.9), encoded by Sphingobium_AP49_pacbio_PROKKA_02253.
- D-Fructose 6-phosphate <=> Dihydroxyacetone + Glyceraldehyde 3-phosphate in the cytosol. Fructose 6-phosphate aldolase (EC 4.1.2), no gene assigned.
- D-Fructose 1,6-bisphosphate <=> Dihydroxyacetone phosphate + Glyceraldehyde 3-phosphate in the cytosol. Fructose-bisphosphate aldolase (EC 4.1.2.13), encoded by Sphingobium_AP49_pacbio_PROKKA_01665.
- Dihydroxyacetone phosphate <=> Glyceraldehyde 3-phosphate in the cytosol. Triose-phosphate isomerase (EC 5.3.1.1), encoded by Sphingobium_AP49_pacbio_PROKKA_01416 or Sphingobium_AP49_pacbio_PROKKA_01662.
- Glyceraldehyde 3-phosphate + NAD+ + Phosphate <=> 3-Phospho-D-glyceroyl phosphate + H+ + NADH in the cytosol. Glyceraldehyde-3-phosphate dehydrogenase (EC 1.2.1.12, 1.2.1.59), encoded by Sphingobium_AP49_pacbio_PROKKA_01661.
- 3-Phospho-D-glycerate + ATP <=> 3-Phospho-D-glyceroyl phosphate + ADP in the cytosol. Phosphoglycerate kinase (EC 2.7.2.3), encoded by Sphingobium_AP49_pacbio_PROKKA_01662.
- Beta D glucose 6 phosphate <=> D-Fructose 6-phosphate in the cytosol. Glucose 6 phosphate isomerase (EC 5.3.1.9), encoded by Sphingobium_AP49_pacbio_PROKKA_02253.
- Alpha-D-glucose 6 phosphate <=> D-Fructose 6-phosphate in the cytosol. Glucose-6-phosphateisomerase,glycosome, encoded by Sphingobium_AP49_pacbio_PROKKA_02253.
- Ethanol + NADP+ <=> Acetaldehyde + H+ + NADPH in the cytosol. Alcohol dehydrogenase (ethanol, NADP) (EC 1.1.1.1, 1.1.1.184, 1.1.1.2, 1.1.1.21, 1.1.1.71), no gene assigned.
- D-Glycerate 2-phosphate <=> H2O + Phosphoenolpyruvate in the cytosol. Enolase (EC 4.2.1.11), encoded by Sphingobium_AP49_pacbio_PROKKA_01718.
- D-Glucose (glc__bD_c) <=> D-Glucose (glc__D_c) in the cytosol. Aldose 1-epimerase (glucose), encoded by Sphingobium_AP49_pacbio_PROKKA_03722.
- D-Fructose 1,6-bisphosphate + H+ + Phosphate => D-Fructose 6-phosphate + Diphosphate in the cytosol. Phosphofructokinase (ppi-dependent (EC 2.7.1.90), no gene assigned.
- D-Glucose 1-phosphate <=> Alpha-D-glucose 6 phosphate in the cytosol. Phosphoglucomutase (EC 5.4.2.2, 5.4.2.5), no gene assigned.
- D-Glycerate 2-phosphate <=> 3-Phospho-D-glycerate in the cytosol. Phosphoglycerate mutase (EC 5.4.2.1, 5.4.2.11, 5.4.2.12), encoded by Sphingobium_AP49_pacbio_PROKKA_02477 or Sphingobium_AP49_pacbio_PROKKA_03736.

Genes: Sphingobium_AP49_pacbio_PROKKA_01718, Sphingobium_AP49_pacbio_PROKKA_01665, Sphingobium_AP49_pacbio_PROKKA_02253, Sphingobium_AP49_pacbio_PROKKA_03722, Sphingobium_AP49_pacbio_PROKKA_01661, Sphingobium_AP49_pacbio_PROKKA_01662, Sphingobium_AP49_pacbio_PROKKA_02477, Sphingobium_AP49_pacbio_PROKKA_03736, Sphingobium_AP49_pacbio_PROKKA_01416